Glycolysis / Gluconeogenesis in an organism or community that the file does not name
Subsystem of GintestinalisAssemblageBGS (maureencarey/paradigm), a genome-scale metabolic model of an organism or community that the file does not name. It holds 28 reactions and 20 genes.
The model file names no subsystems; reactions are grouped by the subsystem or pathway that their identifiers have in BiGG, VMH, KEGG or MetaCyc, so a group may be only a fragment of its pathway.

- Glycogen C6H10O5 + Phosphate → D-Glucose 1-phosphate in the cytoplasm. Glycogen phosphorylase, encoded by GL50581_1415-t26_1-p1.
- D-Glucose 1-phosphate → Alpha-D-glucose 6 phosphate in the cytoplasm. Phosphoglucomutase (EC 5.4.2.2, 5.4.2.5), encoded by GL50581_3654-t26_1-p1.
- Alpha-D-glucose 6 phosphate → Beta D glucose 6 phosphate in the cytoplasm. Glucose-6-phosphate isomerase (EC 5.3.1.9, 5.1.3.15), encoded by GL50581_1444-t26_1-p1.
- Beta D glucose 6 phosphate → D-Fructose 6-phosphate in the cytoplasm. Glucose 6 phosphate isomerase (EC 5.3.1.9), encoded by GL50581_1444-t26_1-p1.
- ATP + D-Fructose 6-phosphate → ADP + D-Fructose 1,6-bisphosphate + H+ in the cytoplasm. Phosphofructokinase (EC 2.7.1.11), encoded by GL50581_1192-t26_1-p1.
- D-Fructose 1,6-bisphosphate → Dihydroxyacetone phosphate + Glyceraldehyde 3-phosphate in the cytoplasm. Fructose-bisphosphate aldolase (EC 4.1.2.13), encoded by GL50581_4115-t26_1-p1.
- Dihydroxyacetone phosphate → Glyceraldehyde 3-phosphate in the cytoplasm. Triose-phosphate isomerase (EC 5.3.1.1), encoded by GL50581_1369-t26_1-p1 or GL50581_4003-t26_1-p1.
- Glyceraldehyde 3-phosphate + NAD+ + Phosphate → 3-Phospho-D-glyceroyl phosphate + H+ + NADH in the cytoplasm. Glyceraldehyde-3-phosphate dehydrogenase (EC 1.2.1.59, 1.2.1.12), encoded by GL50581_3907-t26_1-p1 or GL50581_521-t26_1-p1.
- 3-Phospho-D-glyceroyl phosphate → 2 3 Disphospho D glycerate + H+ in the cytoplasm. Diphosphoglyceromutase (EC 5.4.2.4), encoded by GL50581_945-t26_1-p1.
- 3-Phospho-D-glyceroyl phosphate + H2O → 3-Phospho-D-glycerate + H+ + Phosphate in the cytoplasm. Acylphosphatase (EC 3.6.1.7), encoded by GL50581_1470-t26_1-p1.
- 3-Phospho-D-glycerate + ATP → 3-Phospho-D-glyceroyl phosphate + ADP in the cytoplasm. Phosphoglycerate kinase (EC 2.7.2.3), encoded by GL50581_4003-t26_1-p1.
- 3-Phospho-D-glycerate → D-Glycerate 2-phosphate in the cytoplasm. Phosphoglycerate mutase, flagellar (EC 5.4.2.1, 5.4.2.12, 5.4.2.11), encoded by GL50581_945-t26_1-p1.
- D-Glycerate 2-phosphate → H2O + Phosphoenolpyruvate in the cytoplasm. Enolase (EC 4.2.1.11), encoded by GL50581_4371-t26_1-p1.
- ADP + H+ + Phosphoenolpyruvate → ATP + Pyruvate in the cytoplasm. Pyruvate kinase (EC 2.7.1.40), encoded by GL50581_2643-t26_1-p1 or GL50581_3239-t26_1-p1.
- CoA + NAD+ + Pyruvate → Acetyl-CoA + CO2 + NADH in the cytoplasm. Pyruvate dehydrogenase (EC 1.2.1.51, 1.2.4.1, 1.8.1.4, 2.3.1.12), encoded by GL50581_2357-t26_1-p1.
- D-Glycerate 2-phosphate → 3-Phospho-D-glycerate in the cytoplasm. Phosphoglycerate mutase (EC 5.4.2.1, 5.4.2.12, 5.4.2.11), encoded by GL50581_3348-t26_1-p1 or GL50581_945-t26_1-p1.
- 3-Phospho-D-glycerate → D-Glycerate 2-phosphate in the cytoplasm. Phosphoglycerate mutase, mitochondria (EC 5.4.2.1, 5.4.2.12, 5.4.2.11), encoded by GL50581_945-t26_1-p1.
- Beta D glucose 6 phosphate → Beta-D-Fructose 6-phosphate in the cytoplasm. Glucose-6-phosphate isomerase (g6p-B) (EC 5.3.1.9), encoded by GL50581_1444-t26_1-p1.
- ATP + Beta-D-Fructose 6-phosphate → ADP + Beta-D-Fructose 1,6-bisphosphate + H+ in the cytoplasm. Phosphofructokinase (EC 2.7.1.11), encoded by GL50581_1192-t26_1-p1.
- Alpha-D-glucose 6 phosphate → Beta-D-Fructose 6-phosphate in the cytoplasm. Glucose-6-phosphate isomerase (g6p-A) (EC 5.3.1.9), encoded by GL50581_1444-t26_1-p1.
- ATP + D-Glucose → ADP + D-Glucose 6-phosphate + H+ in the cytoplasm. Hexokinase (D-glucose:ATP) (EC 2.7.1.1, 2.7.1.2), encoded by GL50581_943-t26_1-p1.
- D-Glucose 6-phosphate → D-Fructose 6-phosphate in the cytoplasm. Glucose-6-phosphate isomerase (EC 5.3.1.9), encoded by GL50581_1444-t26_1-p1.
- Ethanol + NADP+ → Acetaldehyde + H+ + NADPH in the cytoplasm. Alcohol dehydrogenase (ethanol, NADP) (EC 1.1.1.2, 1.1.1.71), encoded by GL50581_4007-t26_1-p1.
- ATP + D-Glucose → ADP + Beta D glucose 6 phosphate + H+ in the cytoplasm. Glucokinase (EC 2.7.1.2), encoded by GL50581_943-t26_1-p1.
- GTP + Oxaloacetate → CO2 + GDP + Phosphoenolpyruvate in the cytoplasm. Phosphoenolpyruvate carboxykinase (GTP) (EC 4.1.1.32), encoded by GL50581_2131-t26_1-p1.
- Glycogen C6H10O5 → Branching glycogen in the cytoplasm. 1,4-alpha-glucan branching enzyme (glycogen -> bglycogen) (EC 2.4.1.18), encoded by GL50581_275-t26_1-p1.
- Branching glycogen + Phosphate → D-Glucose 1-phosphate in the cytoplasm. Glycogen phosphorylase (EC 2.4.1.1), encoded by GL50581_1415-t26_1-p1.
- Dihydrolipolprotein + NAD+ → H+ + Lipoylprotein + NADH in the cytoplasm. Glycine-cleavage complex (EC 1.8.1.4), encoded by GL50581_2357-t26_1-p1.

Genes: GL50581_4115-t26_1-p1, GL50581_1415-t26_1-p1, GL50581_1192-t26_1-p1, GL50581_2643-t26_1-p1, GL50581_3239-t26_1-p1, GL50581_1369-t26_1-p1, GL50581_4003-t26_1-p1, GL50581_1444-t26_1-p1, GL50581_4371-t26_1-p1, GL50581_3907-t26_1-p1, GL50581_521-t26_1-p1, GL50581_943-t26_1-p1, GL50581_3348-t26_1-p1, GL50581_945-t26_1-p1, GL50581_4007-t26_1-p1, GL50581_1470-t26_1-p1, GL50581_3654-t26_1-p1, GL50581_2131-t26_1-p1, GL50581_275-t26_1-p1, GL50581_2357-t26_1-p1